Organism: Escherichia coli
Category: Metabolite Pathway / Metabolic

Summary
Phospholipids are membrane components in E. coli. The major phospholipids of E. coli are phosphatidylethanolamine, phosphatidylglycerol, and cardiolipin. All phospholipids contain sn-glycerol-3-phosphate esterified with fatty acids at the sn-1 and sn-2 positions. The reaction starts from a glycerone phosphate (dihydroxyacetone phosphate) produced in glycolysis. The glycerone phosphate is transformed into an sn-glycerol 3-phosphate (glycerol 3 phosphate) by NADPH-driven glycerol-3-phosphate dehydrogenase. sn-Glycerol 3-phosphate is transformed to a 1-acyl-sn-glycerol 3-phosphate (lysophosphatidic acid). This can be achieved by an sn-glycerol-3-phosphate acyltransferase that interacts either with a long-chain acyl-CoA or with an acyl-[acp]. The 1-acyl-sn-glycerol 3-phosphate is transformed into a 1,2-diacyl-sn-glycerol 3-phosphate (phosphatidic acid) through a 1-acylglycerol-3-phosphate O-acyltransferase. This compound is then converted into a CPD-diacylglycerol through a CTP phosphatidate cytididyltransferase. CPD-diacylglycerol can be transformed either into an L-1-phosphatidylserine or an L-1-phosphatidylglycerol-phosphate through a phosphatidylserine synthase or a phosphatidylglycerophosphate synthase, respectively. The L-1-phosphatidylserine transforms into L-1-phosphatidylethanolamine through a phosphatidylserine decarboxylase. On the other hand, L-1-phosphatidylglycerol-phosphate gets transformed into an L-1-phosphatidyl-glycerol through a phosphatidylglycerophosphatase. These 2 products combine to produce a cardiolipin and an ethanolamine. The L-1 phosphatidyl-glycerol can also interact with cardiolipin synthase resulting in a glycerol and a cardiolipin.

Proteins
1-acyl-sn-glycerol-3-phosphate acyltransferase (plsC, P26647); Glycerol-3-phosphate dehydrogenase [NAD(P)+] (gpsA, P0A6S7); Phosphatidylglycerophosphatase A (pgpA, P18200); CDP-diacylglycerol--serine O-phosphatidyltransferase (pssA, P23830); Acyl carrier protein (acpP, P0A6A8); Glycerol-3-phosphate acyltransferase (plsB, P0A7A7); CDP-diacylglycerol--glycerol-3-phosphate 3-phosphatidyltransferase (pgsA, P0ABF8); cardiolipin synthase c (clsC, P75919); Phosphatidate cytidylyltransferase (cdsA, P0ABG1); Phosphatidylserine decarboxylase proenzyme (psd, P0A8K1); Phosphatidylglycerophosphatase B (pgpB, P0A924)

Metabolites
CDP-DG(19:1(9Z)/18:1(9Z)); CL(16:1(9Z)/17:0cycw7c/18:1(9Z)/18:1(9Z)); Carbon dioxide; Coenzyme A; Cytidine monophosphate; Cytidine triphosphate; DG(19:1(9Z)/18:1(9Z)/0:0); Dihydroxyacetone phosphate; Ethanolamine; Glycerol 3-phosphate; Hydrogen Ion; L-Serine; LPA(18:1(9Z)/0:0); NADP; NADPH; Octadecenoyl-CoA (N-C18:1CoA); PE(16:1(9Z)/17:0); PG(18:1(9Z)/18:1(9Z)); PGP(18:1(9Z)/18:1(9Z)); PS(16:1(9Z)/17:0); PS(19:iso/18:1(9Z)); Phosphate; Pyrophosphate; Stearoyl-CoA; Water

Steps
1. Dihydroxyacetone phosphate + Hydrogen Ion + NADPH => NADP + Glycerol 3-phosphate; enzyme: glycerol-3-phosphate dehydrogenase (aerobic) (gpsA); EC 1.1.1.94
2. Acyl carrier protein (acpP) + Glycerol 3-phosphate => Acyl carrier protein (acpP) + LPA(18:1(9Z)/0:0); enzyme: Glycerol-3-phosphate acyltransferase (plsB)
3. LPA(18:1(9Z)/0:0) + Stearoyl-CoA => Coenzyme A + DG(19:1(9Z)/18:1(9Z)/0:0); enzyme: 1-acyl-sn-glycerol-3-phosphate acyltransferase (plsC)
4. Cytidine triphosphate + Hydrogen Ion + DG(19:1(9Z)/18:1(9Z)/0:0) => CDP-DG(19:1(9Z)/18:1(9Z)) + Pyrophosphate; enzyme: Phosphatidate cytidylyltransferase (cdsA)
5. CDP-DG(19:1(9Z)/18:1(9Z)) + Glycerol 3-phosphate => Cytidine monophosphate + Hydrogen Ion + PGP(18:1(9Z)/18:1(9Z)); enzyme: CDP-diacylglycerol--glycerol-3-phosphate 3-phosphatidyltransferase (pgsA)
6. Water + PGP(18:1(9Z)/18:1(9Z)) => PG(18:1(9Z)/18:1(9Z)) + Phosphate; enzyme: phosphatidylglycerophosphatase (pgpB, pgpA)
7. CDP-DG(19:1(9Z)/18:1(9Z)) + L-Serine => Cytidine monophosphate + Hydrogen Ion + PS(19:iso/18:1(9Z)); enzyme: CDP-diacylglycerol--serine O-phosphatidyltransferase (pssA)
8. Acyl carrier protein (acpP) + LPA(18:1(9Z)/0:0) => Acyl carrier protein (acpP) + DG(19:1(9Z)/18:1(9Z)/0:0); enzyme: 1-acyl-sn-glycerol-3-phosphate acyltransferase (plsC)
9. Octadecenoyl-CoA (N-C18:1CoA) + Glycerol 3-phosphate => Coenzyme A + LPA(18:1(9Z)/0:0); enzyme: Glycerol-3-phosphate acyltransferase (plsB)
10. Hydrogen Ion + PS(16:1(9Z)/17:0) => PE(16:1(9Z)/17:0) + Carbon dioxide; enzyme: Phosphatidylserine decarboxylase proenzyme (psd)
11. PG(18:1(9Z)/18:1(9Z)) + PE(16:1(9Z)/17:0) => Ethanolamine + CL(16:1(9Z)/17:0cycw7c/18:1(9Z)/18:1(9Z)); enzyme: cardiolipin synthase c (clsC)

Linked pathways
glycolysis and pyruvate dehydrogenase (SMP00807)

References
PMID 26443744, PMID 8041620, PMID 9278503, PMID 16738553, PMID 10074094, PMID 6251087, PMID 6997313, PMID 1557036, PMID 2995358, PMID 2002065, PMID 9205837, PMID 3042771, PMID 7610040, PMID 3003065, PMID 8195097, PMID 9097040, PMID 2846511, PMID 8940025

Pathway: Phospholipid Biosynthesis CL(16:1(9Z)/17:0cycw7/18:1(9Z)/18:1(9Z)) (SMP0001583, PW001568)